De Novo Triacylglycerol Biosynthesis TG(i-17:0/18:1(9Z)/20:5(5Z,8Z,11Z,14Z,17Z)) (SMP0085984, PW087003)

Organism: Caenorhabditis elegans
Category: Metabolite Pathway / Metabolic

Reactions:
1. NADH + Dihydroxyacetone phosphate + Hydrogen Ion => NAD + Glycerol 3-phosphate; catalyst: Glycerol-3-phosphate dehydrogenase [NAD(+)], cytoplasmic (gpdh-2)
2. Isoheptadecanoyl-CoA + Glycerol 3-phosphate => Coenzyme A + LPA(i-17:0/0:0); catalyst: Probable glycerol-3-phosphate acyltransferase, mitochondrial (acl-6)
3. Transport: LPA(i-17:0/0:0) [Mitochondrial Outer Membrane] => LPA(i-17:0/0:0) [Endoplasmic Reticulum Membrane]
4. LPA(i-17:0/0:0) + Oleoyl-CoA => Coenzyme A + PA(i-17:0/18:1(9Z)); catalyst: Putative 1-acyl-sn-glycerol-3-phosphate acyltransferase acl-1 (acl-1)
5. Water + PA(i-17:0/18:1(9Z)) => DG(i-17:0/18:1(9Z)/0:0) + Phosphate; catalyst: LiPIN (Mammalian lipodystrophy associated) homolog (lpin-1)
6. DG(i-17:0/18:1(9Z)/0:0) + Eicosapentaenoyl-CoA => Coenzyme A + TG(i-17:0/18:1(9Z)/20:5(5Z,8Z,11Z,14Z,17Z)); catalyst: O-acyltransferase (mboa-2)

Linked pathways:
Glycolysis via Dihydroxyacetone phosphate

Proteins:
Probable glycerol-3-phosphate dehydrogenase 2 (gpdh-2, P34517); O-acyltransferase (mboa-2, Q9NCE1); LiPIN (Mammalian lipodystrophy associated) homolog (lpin-1, Q9XXT5); Putative 1-acyl-sn-glycerol-3-phosphate acyltransferase acl-1 (acl-1, Q93841); Probable glycerol-3-phosphate acyltransferase, mitochondrial (acl-6, Q22949)

Metabolites:
Coenzyme A; DG(i-17:0/18:1(9Z)/0:0); Dihydroxyacetone phosphate; Eicosapentaenoyl-CoA; Glycerol 3-phosphate; Hydrogen Ion; Isoheptadecanoyl-CoA; LPA(i-17:0/0:0); NAD; NADH; Oleoyl-CoA; PA(i-17:0/18:1(9Z)); Phosphate; TG(i-17:0/18:1(9Z)/20:5(5Z,8Z,11Z,14Z,17Z)); Water

Summary:
A triglyceride (TG, triacylglycerol, TAG, or triacylglyceride) is an ester derived from glycerol and three fatty acids. Triglycerides are the main constituents of body fat in humans and other animals, as well as vegetable fat (Wikipedia). De novo biosynthesis of triglycerides is also known as the phosphatidic acid pathway. All membrane-localized enzymes are coloured dark green in the image. First, dihydroxyacetone phosphate (or glycerone phosphate) from glycolysis is used by the cytoplasmic enzyme glycerol-3-phosphate dehydrogenase [NAD(+)] to synthesize sn-glycerol 3-phosphate. Second, the mitochondrial outer membrane enzyme glycerol-3-phosphate acyltransferase esterifies an acyl-group to the sn-1 position of sn-glycerol 3-phosphate to form 1-acyl-sn-glycerol 3-phosphate (lysophosphatidic acid or LPA). The next three steps are localized to the endoplasmic reticulum membrane. The enzyme 1-acyl-sn-glycerol-3-phosphate acyltransferase converts LPA into phosphatidic acid (1,2-diacyl-sn-glycerol 3-phosphate) by esterifying an acyl-group to the sn-2 position of the glycerol backbone. Next, phosphatidate phosphatase catalyzes the conversion of phosphatidic acid into diacylglycerol. Last, the enzyme diacylglycerol O-acyltransferase synthesizes triacylglycerol from diacylglycerol and a fatty acyl-CoA.

References:
PMID 8944226, PMID 28978773, PMID 26121959, PMID 7906398, PMID 9851916, PMID 11171173